One subsystem of Path2Models BMID000000141259, a genome-scale metabolic model of Alicycliphilus denitrificans (strain DSM 14773 / CIP 107495 / K601): 4 reactions and 1 gene.
The model assigns no subsystems; reactions are grouped by the KEGG pathway of their KEGG reaction, so a group may be only a fragment of its pathway. Arrows are two-way because the pipeline did not curate directions.

reaction | equation | compartment | EC | gene rule | PMID
R06883 | H2O + 1,2-bis(4-hydroxyphenyl)propan-2-ol + NAD(+) <-> H(+) + NADH(2-) + bisphenol A + dioxygen | intracellular | 1.14.-.- | Alide2_1311 | -
R06888 | H2O + 2,3-Bis(4-hydroxyphenyl)-1,2-propanediol + NAD(+) <-> H(+) + NADH(2-) + 2,2-bis(4-hydroxyphenyl)-1-propanol + dioxygen | intracellular | 1.14.-.- | Alide2_1311 | -
R09102 | Bis(4-hydroxyphenyl)methane <-> Bis(4-hydroxyphenyl)methanol | intracellular | 1.14.-.- | Alide2_1311 | -
R09104 | 4,4'-Dihydroxybenzophenone <-> 4-Hydroxyphenyl-4-hydroxybenzoate | intracellular | 1.14.-.- | Alide2_1311 | -

Subsystem: Bisphenol degradation